Model Exported from COBRA Toolbox (emilpaulitz/PCM): glycerophospholipid metabolism
Organism: Arabidopsis thaliana
5 reactions and 19 genes.

reaction | equation | compartment | EC | gene rule | PMID
PLD_h1: phospholipase D | H2O, water [cytosol] + [GP0101] PC(16:0/18:2(9Z,12Z)) [outerChloroplastEnvelopeMembrane] -> Choline [cytosol] + H+, proton [cytosol] + [GP1001] PA(16:0/18:2(9Z,12Z)), eukaryotic [outerChloroplastEnvelopeMembrane] | several | 3.1.4.4 | NW_015908215.1_prot_XP_016458333.1_51971 or NW_015908215.1_prot_XP_016458334.1_51972 or NW_015908215.1_prot_XP_016458335.1_51973 or NW_015905454.1_prot_XP_016455689.1_49602 or NW_015905454.1_prot_XP_016455690.1_49603 or NW_015905454.1_prot_XP_016455691.1_49604 or NW_015905454.1_prot_XP_016455692.1_49605 or NW_015905454.1_prot_XP_016455693.1_49606 | -
PLD_h3: phospholipase D | H2O, water [cytosol] + [GP0101] PC(18:1(9Z)_18:2(9Z,12Z)) [outerChloroplastEnvelopeMembrane] -> Choline [cytosol] + H+, proton [cytosol] + [GP1001] PA(18:1(9Z)_18:2(9Z,12Z)) [outerChloroplastEnvelopeMembrane] | several | 3.1.4.4 | NW_015908215.1_prot_XP_016458333.1_51971 or NW_015908215.1_prot_XP_016458334.1_51972 or NW_015908215.1_prot_XP_016458335.1_51973 or NW_015905454.1_prot_XP_016455689.1_49602 or NW_015905454.1_prot_XP_016455690.1_49603 or NW_015905454.1_prot_XP_016455691.1_49604 or NW_015905454.1_prot_XP_016455692.1_49605 or NW_015905454.1_prot_XP_016455693.1_49606 | -
PLD_h2: phospholipase D | H2O, water [cytosol] + [GP0101] PC(18:2(9Z,12Z)/18:2(9Z,12Z)) [outerChloroplastEnvelopeMembrane] -> Choline [cytosol] + H+, proton [cytosol] + [GP1001] PA(18:2(9Z,12Z)/18:2(9Z,12Z)) [outerChloroplastEnvelopeMembrane] | several | 3.1.4.4 | NW_015908215.1_prot_XP_016458333.1_51971 or NW_015908215.1_prot_XP_016458334.1_51972 or NW_015908215.1_prot_XP_016458335.1_51973 or NW_015905454.1_prot_XP_016455689.1_49602 or NW_015905454.1_prot_XP_016455690.1_49603 or NW_015905454.1_prot_XP_016455691.1_49604 or NW_015905454.1_prot_XP_016455692.1_49605 or NW_015905454.1_prot_XP_016455693.1_49606 | -
R00842: sn-Glycerol-3-phosphate:NAD+ 2-oxidoreductase | NADH + H+, proton + Dihydroxyacetone phosphate -> NAD+ + sn-Glycerol 3-phosphate | chloroplast | 1.1.1.8 | LOC107779866 or NW_015846500.1_prot_XP_016509685.1_22597 or NW_015840179.1_prot_XP_016507520.1_20632 or NW_015840179.1_prot_XP_016507521.1_20633 or NW_015905601.1_prot_XP_016455847.1_49739 or NW_015905601.1_prot_XP_016455848.1_49740 | -
R00844: sn-glycerol-3-phosphate:NADP+ 2-oxidoreductase | NADP+ + sn-Glycerol 3-phosphate -> NADPH + H+, proton + Dihydroxyacetone phosphate | chloroplast | 1.1.1.94 | GRMZM2G063258_T01.CDS or GRMZM2G063258_T02.CDS or GRMZM2G063258_T03.CDS or GRMZM2G063258_T04.CDS or GRMZM2G063258_T05.CDS | -